Chloroalkane and chloroalkene degradation in Clostridium baratii str. Sullivan
Subsystem of 1415775.6 (emmamglass/Bacterial_Pathogens_GENRE_Database), a genome-scale metabolic model of Clostridium baratii str. Sullivan. It holds 4 reactions and 6 genes.
The model file names no subsystems; reactions are grouped by the subsystem or pathway that their identifiers have in BiGG, VMH, KEGG or MetaCyc, so a group may be only a fragment of its pathway.
Gene identifiers with a prefix, such as cbv:U729_1455, appear to be sequence matches in KEGG and can belong to other species.

- 2-Chloroethanal + H2O + NAD <=> Chloroacetic acid + NADH + 2 H+ in the cytosol. Chloroacetaldehyde:NAD+ oxidoreductase (EC 1.2.1.-, 1.2.1.3), encoded by cbv:U729_1455.
- cis-3-Chloro-2-propene-1-ol + NAD <=> NADH + H+ + cis-3-Chloroallyl aldehyde in the cytosol. cis-3-Chloro-2-propene-1-ol:NAD+ oxidoreductase (EC 1.1.1.1), encoded by dsa:Desal_0467 or tma:TM0920 or vsc:VSVS12_03338.
- cis-3-Chloroallyl aldehyde + H2O => cis-3-Chloroacrylic acid + 3 H+ in the cytosol. rxn06890 (EC 1.2.1.3), encoded by cbv:U729_1455.
- Ethyne + H2O + ATP + H+ + Reducedferredoxin <=> Ethylene + ADP + Phosphate + Oxidizedferredoxin in the cytosol. Reduced Ferredoxin:Acetylene Oxidoreductase (Atp-Hydrolysing) (EC 1.18.6.1), encoded by rsq:Rsph17025_0774 or psor:RSJ16_04625.